Glutathione metabolism in Sphingobacterium thalpophilum
Subsystem of 259.5 (emmamglass/ProbioticsAndWomensHealth), a genome-scale metabolic model of Sphingobacterium thalpophilum. It holds 8 reactions and 18 genes.
The model file names no subsystems; reactions are grouped by the subsystem or pathway that their identifiers have in BiGG, VMH, KEGG or MetaCyc, so a group may be only a fragment of its pathway.
Identifiers like stha:NCTC11429_04612 are KEGG genes, often of other species, which seem to stand in for this genome's matching genes.

1. Isocitrate Dehydrogenase (Nadp+) (rxn33806_c), EC 1.1.1.42
   NADP + Isocitrate => NADPH + CO2 + 2-Oxoglutarate  (cytosol)
   Genes: stha:NCTC11429_04612 or stha:NCTC11429_03464

2. (5-Glutamyl)-peptide:amino-acid 5-glutamyltransferase (rxn11997_c), EC 2.3.2.2
   R-S-Glutathione + H2O <=> R-S-Cysteinylglycine + L-Glutamate  (cytosol)
   Genes: stha:NCTC11429_01119 or stha:NCTC11429_00353

3. Glutathione Gamma-Glutamylaminopeptidase (rxn33431_c), EC 2.3.2.2, 3.4.19.13
   H2O + GSH <=> L-Glutamate + Cys-Gly  (cytosol)
   Genes: stha:NCTC11429_01119 or stha:NCTC11429_00353

4. L-cysteinylglycine dipeptidase (rxn32991_c), EC 3.4.11.1, 3.4.11.2, 3.4.11.23
   Cys-Gly + H2O <=> L-Cysteine + Glycine  (cytosol)
   Genes: aqb:D1818_05430 or stha:NCTC11429_04957 or muc:MuYL_3582 or dpn:BCB69_04945 or wij:BWZ20_14855 or ial:IALB_2321 or pis:Pisl_1642 or nco:AAW31_09975

5. Cytosol Aminopeptidase (rxn31689_c), EC 3.4.11.1, 3.4.11.2, 3.4.11.23
   R-S-Cysteinylglycine + H2O <=> R-S-Alanine + Glycine  (cytosol)
   Genes: aqb:D1818_05430 or stha:NCTC11429_04957 or muc:MuYL_3582 or dpn:BCB69_04945 or wij:BWZ20_14855 or ial:IALB_2321 or pis:Pisl_1642 or nco:AAW31_09975

6. Glutathione Synthase (rxn27892_c), EC 6.3.2.3
   gamma-Glutamylcysteine + ATP + Glycine => ADP + Phosphate + GSH + H+  (cytosol)
   Genes: stha:NCTC11429_03231

7. GLUTATHIONE PEROXIDASE 6 (rxn33349_c), EC 1.11.1.9
   H2O2 + 2 GSH => 2 H2O + Oxidized glutathione  (cytosol)
   Genes: ahs:AHALO_1654 or aba:Acid345_1872 or stha:NCTC11429_00566 or nde:NIDE1235 or stha:NCTC11429_04448

8. Glutathione:L-Amino-Acid 5-Glutamyltransferase (rxn05952_c), EC 2.3.2.2
   L-Amino acid + GSH <=> (5-L-Glutamyl)-L-amino acid + Cys-Gly  (cytosol)
   Genes: stha:NCTC11429_01119 or stha:NCTC11429_00353